Transport, ABC system in an organism or community that the file does not name
Subsystem of SRR9205717.asm1 (Gibbons-Lab/2021_microbiome_course_data), a genome-scale metabolic model of an organism or community that the file does not name. It holds 7 reactions and 6 genes.
The model file names no subsystems; reactions are grouped by the subsystem or pathway that their identifiers have in BiGG, VMH, KEGG or MetaCyc, so a group may be only a fragment of its pathway.

reaction | equation | compartment | EC | gene rule | PMID
GABA transport via ABC system  periplasm | 4-Aminobutanoate [periplasm] + ATP [cytosol] + H2O [cytosol] → 4-Aminobutanoate [cytosol] + ADP [cytosol] + H+ [cytosol] + Phosphate [cytosol] | several | - | k141_98_11 | -
L Alaninylglutamate  LalaLglu  transport via ABC system  periplasm | L-alanine-L-glutamate [periplasm] + ATP [cytosol] + H2O [cytosol] → L-alanine-L-glutamate [cytosol] + ADP [cytosol] + H+ [cytosol] + Phosphate [cytosol] | several | - | k141_113_20 | -
Carnosine transport via ABC system  periplasm | ATP [cytosol] + L-Carnosine [periplasm] + H2O [cytosol] → ADP [cytosol] + L-Carnosine [cytosol] + H+ [cytosol] + Phosphate [cytosol] | several | - | k141_113_20 | -
Phenylacetaldehyde transport via ABC system  periplasm | ATP [cytosol] + H2O [cytosol] + Phenylacetaldehyde [periplasm] → ADP [cytosol] + H+ [cytosol] + Phenylacetaldehyde [cytosol] + Phosphate [cytosol] | several | - | k141_65_45 | -
Phenyl ethylamine transport via ABC system  periplasm | ATP [cytosol] + H2O [cytosol] + Phenethylamine [periplasm] → ADP [cytosol] + H+ [cytosol] + Phenethylamine [cytosol] + Phosphate [cytosol] | several | - | k141_65_45 | -
Siroheme transport via ABC system  periplasm to cytosol | ATP [cytosol] + H2O [cytosol] + Siroheme [periplasm] → ADP [cytosol] + H+ [cytosol] + Phosphate [cytosol] + Siroheme [cytosol] | several | - | k141_101_311 and k141_127_319 | -
Urea transport via ABC system (periplasm) | ATP [cytosol] + H2O [cytosol] + Urea [periplasm] → ADP [cytosol] + H+ [cytosol] + Phosphate [cytosol] + Urea [cytosol] | several | - | k141_23_136 | -

Genes: k141_98_11, k141_113_20, k141_65_45, k141_101_311, k141_127_319, k141_23_136